GCA_000828055.2 (dienerlab/2026_strain_course): aminopropylcadaverine biosynthesis
Organism: an organism or community that the file does not name
3 reactions and 6 genes.

reaction | equation | compartment | EC | gene rule | PMID
rxn00127_c0: S-adenosyl-L-methionine carboxy-lyase [(5-deoxy-5-adenosyl)(3-aminopropyl)methylsulfonium-forming] | H+ + S-Adenosyl-L-methionine -> CO2 + S-Adenosylmethioninamine | cytosol | 4.1.1.50 | CP010523_2_4248 | -
rxn12049_c0: S-adenosylmethioninamine:cadaverine 3-aminopropyltransferase | S-Adenosylmethioninamine + Cadaverine <-> H+ + 5-Methylthioadenosine + Aminopropylcadaverine | cytosol | 2.5.1.16 | CP010523_2_4247 | -
rxn00322_c0: L-lysine carboxy-lyase (cadaverine-forming) | H+ + L-Lysine -> CO2 + Cadaverine | cytosol | 4.1.1.18 | CP010523_2_2412 or CP010523_2_3879 or CP010523_2_4174 or CP010523_2_725 | -

Genes: CP010523_2_4248, CP010523_2_2412, CP010523_2_3879, CP010523_2_4174, CP010523_2_725, CP010523_2_4247